Fructose and mannose metabolism in [Clostridium] symbiosum
Subsystem of 1512.0 (lanl/friendlyNets), a genome-scale metabolic model of [Clostridium] symbiosum. It holds 7 reactions and 10 genes.
The model file names no subsystems; reactions are grouped by the subsystem or pathway that their identifiers have in BiGG, VMH, KEGG or MetaCyc, so a group may be only a fragment of its pathway.

reaction | equation | compartment | EC | gene rule | PMID
GDP-mannose 4,6-hydro-lyase (GDP-4-dehydro-6-deoxy-D-mannose-forming) | GDP-mannose → GDP-4-dehydro-D-rhamnose + H2O | cytosol | 4.2.1.47 | BDF23940.1 or BDF26017.1 | -
GDP-L-fucose:NADP+ 4-oxidoreductase (3,5-epimerizing) | GDP-L-fucose + NADP ⇌ NADPH + H+ + GDP-4-dehydro-D-rhamnose | cytosol | 1.1.1.271 | BDF26016.1 | -
ATP:D-fructose-1-phosphate 6-phosphotransferase | ATP + D-fructose-1-phosphate → ADP + H+ + D-fructose-1,6-bisphosphate | cytosol | 2.7.1.56 | BDF23382.1 or BDF26576.1 | -
D-Fructose 1-phosphate D-glyceraldehyde-3-phosphate-lyase | D-fructose-1-phosphate ⇌ D-Glyceraldehyde + Glycerone-phosphate | cytosol | 4.1.2.13 | BDF23249.1 or BDF25656.1 | -
D-Glucitol:NAD+ 2-oxidoreductase | Sorbitol + NAD ⇌ NADH + H+ + D-Fructose | cytosol | 1.1.1.124, 1.1.1.138, 1.1.1.14 | BDF23256.1 or BDF26659.1 | -
D-Mannose 6-phosphate 1,6-phosphomutase | D-mannose-6-phosphate ⇌ D-Mannose1-phosphate | cytosol | 5.4.2.8 | BDF26012.1 | -
D-mannose-6-phosphate aldose-ketose-isomerase | D-mannose-6-phosphate → 6-O-phosphonato-beta-D-fructofuranose | cytosol | 5.3.1.8 | - | -

Genes: BDF23940.1, BDF26017.1, BDF23382.1, BDF26576.1, BDF23249.1, BDF25656.1, BDF26016.1, BDF23256.1, BDF26659.1, BDF26012.1